Nitrogen metabolism in Escherichia coli H591
Subsystem of AGORA2 Escherichia coli H591, a genome-scale metabolic model of Escherichia coli H591, version 2.01. It holds 7 reactions and 6 genes.

reaction | equation | compartment | EC | gene rule | PMID
CBMTHL: carbamate hydro-lyase | Cyanate + Water → Carbamate | cytosol | 4.2.1.104 | WP_000616241.1 or ECPG_RS21815 | -
CBMTHL2: carbamate hydro-lyase | Carbamate + 2 proton ⇌ Carbon dioxide + Ammonium | cytosol | 4.2.1.104 | WP_000616241.1 or ECPG_RS21815 | -
CYNTCNL: Cyanate C-N-lyase | Cyanate + proton + Bicarbonate ⇌ Carbamate + Carbon dioxide | cytosol | - | WP_000616241.1 or ECPG_RS21815 | -
HAMNOR: NADH:hydroxylamine oxidoreductase | Water + Nicotinamide adenine dinucleotide + Ammonium ⇌ 2 proton + Hydroxylamine + Nicotinamide adenine dinucleotide - reduced | cytosol | - | ECPG_RS18875 or WP_000458817.1 | -
NODOx: nitric oxide dioxygenase | Nicotinamide adenine dinucleotide - reduced + 2 Nitric oxide + 2 O2 → proton + Nicotinamide adenine dinucleotide + 2 Nitrate | cytosol | 1.14.12.17 | 656408.3.2846_88.peg | -
NODOy: nitric oxide dioxygenase | Nicotinamide adenine dinucleotide phosphate - reduced + 2 Nitric oxide + 2 O2 → proton + Nicotinamide adenine dinucleotide phosphate + 2 Nitrate | cytosol | 1.14.12.17 | 656408.3.2846_88.peg | -
UGLYCH: Ureidoglycolate hydrolase | Water + 2 proton + (-)-Ureidoglycolate → Carbon dioxide + glyoxylate + 2 Ammonium | cytosol | 3.5.3.19 | ECPG_RS21055 | -

Genes: WP_000616241.1, ECPG_RS21815, ECPG_RS18875, WP_000458817.1, 656408.3.2846_88.peg, ECPG_RS21055